Organism: Rattus norvegicus
Category: Metabolic
Propagated by homology from PW022157

## Description
A triglyceride (TG, triacylglycerol, TAG, or triacylglyceride) is an ester derived from glycerol and three fatty acids. Triglycerides are the main constituents of body fat in humans and other animals, as well as vegetable fat. They are also present in the blood to enable the bidirectional transference of adipose fat and blood glucose from the liver, and are a major component of human skin oils. (Wikipedia) De novo biosynthesis of triglycerides is also known as the phosphatidic acid pathway, and it is mainly associated with the liver and adipose tissue. All membrane-localized enzymes are coloured dark green in the image. First, dihydroxyacetone phosphate (or glycerone phosphate) from glycolysis is used by the cytosolic enzyme glycerol-3-phosphate dehydrogenase [NAD(+)] to synthesize sn-glycerol 3-phosphate. Second, the mitochondrial outer membrane enzyme glycerol-3-phosphate acyltransferase esterifies an acyl-group to the sn-1 position of sn-glycerol 3-phosphate to form 1-acyl-sn-glycerol 3-phosphate (lysophosphatidic acid or LPA). The next three steps are localized to the endoplasmic reticulum membrane. The enzyme 1-acyl-sn-glycerol-3-phosphate acyltransferase converts LPA into phosphatidic acid (1,2-diacyl-sn-glycerol 3-phosphate) by esterifying an acyl-group to the sn-2 position of the glycerol backbone. Next, magnesium-dependent phosphatidate phosphatase catalyzes the conversion of phosphatidic acid into diacylglycerol. Last, the enzyme diacylglycerol O-acyltransferase synthesizes triacylglycerol from diacylglycerol and a fatty acyl-CoA.

## Reactions among these elements
1. Dihydroxyacetone phosphate + NADH => Glycerol 3-phosphate + NAD; catalysed by Glycerol-3-phosphate dehydrogenase [NAD(+)], cytoplasmic
2. Palmitoleyl-CoA + Glycerol 3-phosphate => Coenzyme A + LysoPA(16:1(9Z)/0:0); catalysed by Glycerol-3-phosphate acyltransferase (Gpat2), glycerol-3-phosphate acyltransferase
3. LysoPA(16:1(9Z)/0:0) + Tetracosanoyl-CoA   => Coenzyme A + PA(16:1(9Z)/24:0); catalysed by 1-Acyl-sn-glycerol-3-phosphate acyltransferase
4. PA(16:1(9Z)/24:0) + Water => DG(16:1(9Z)/24:0/0:0) + Phosphate; catalysed by Phosphatidate phosphatase
5. DG(16:1(9Z)/24:0/0:0) + cis-Vaccenoyl-CoA => TG(16:1(9Z)/24:0/18:1(11Z)) + Coenzyme A; catalysed by Diacylglycerol O-acyltransferase

## Proteins
Glycerol-3-phosphate dehydrogenase [NAD(+)], cytoplasmic (Gpd1, Q5I0F4)

## Metabolites
cis-Vaccenoyl-CoA; Coenzyme A; DG(16:1(9Z)/24:0/0:0); Dihydroxyacetone phosphate; Glycerol 3-phosphate; Hydrogen Ion; LysoPA(16:1(9Z)/0:0); NAD; NADH; PA(16:1(9Z)/24:0); Palmitoleyl-CoA; Phosphate; Tetracosanoyl-CoA  ; TG(16:1(9Z)/24:0/18:1(11Z)); Water

Pathway: De Novo Triacylglycerol Biosynthesis TG(16:1(9Z)/24:0/18:1(11Z)) (PW172451)